1343071.3 (emmamglass/ProbioticsAndWomensHealth): Sphingolipid metabolism
Organism: Acinetobacter nosocomialis M2
3 reactions and 5 genes.
The model file names no subsystems; reactions are grouped by the subsystem or pathway that their identifiers have in BiGG, VMH, KEGG or MetaCyc, so a group may be only a fragment of its pathway.
The model names genes by KEGG entries, such as gmr:GmarT_45910. These are probably homologs, not this organism's own genes.

1. Sulfatide sulfohydrolase, EC 3.1.6.1, 3.1.6.8
   Sulfatide + H2O ⇌ Sulfate + H+ + Cerebroside  (cytosol)
   Genes: gmr:GmarT_45910 or sni:INV104_15470 or plw:D5F53_27840

2. Acylneuraminyl hydrolase, EC 3.2.1.18
   Cerebroside + 5-acetamido-3,5-dideoxy-D-glycero-beta-D-galacto-non-2-ulopyranosonate ⇌ GM4 + H2O  (cytosol)
   Genes: grw:FTO74_06220

3. N-Acylsphingosine amidohydrolase, EC 3.5.1.23
   Ceramide + H2O ⇌ Sphingoid + Fatty acid  (cytosol)
   Genes: nfr:ERS450000_03561

Genes: grw:FTO74_06220, gmr:GmarT_45910, sni:INV104_15470, plw:D5F53_27840, nfr:ERS450000_03561